Marvinbryantia_formatexigens_I_52_DSM_14469 (opencobra/cobratoolbox): Thiamine metabolism
Organism: Marvinbryantia formatexigens
7 reactions and 8 genes.

- Water + 5-amino-1-(5-phospho-D-ribosyl)imidazole -> hydrogenphosphate + 4-Amino-5-hydroxymethyl-2-methylpyrimidine + glycolaldehyde + 0.5 O2 in the cytosol. 4-amino-5-hydroxymethyl-2-methylpyrimidine synthetase, encoded by 478749.5.peg.895.
- ATP + 4-Amino-5-hydroxymethyl-2-methylpyrimidine -> proton + ADP + 4-Amino-2-methyl-5-phosphomethylpyrimidine in the cytosol. hydroxymethylpyrimidine kinase (ATP) (EC 2.7.1.49), encoded by 478749.5.peg.898.
- ATP + 4-Amino-2-methyl-5-phosphomethylpyrimidine -> ADP + 2-Methyl-4-amino-5-hydroxymethylpyrimidine diphosphate in the cytosol. phosphomethylpyrimidine kinase (EC 2.7.4.7), encoded by 478749.5.peg.898.
- proton + 4-Methyl-5-(2-phosphoethyl)-thiazole + 2-Methyl-4-amino-5-hydroxymethylpyrimidine diphosphate -> Diphosphate + Thiamin monophosphate in the cytosol. thiamine-phosphate diphosphorylase (EC 2.5.1.3), encoded by 478749.5.peg.897.
- ATP + 4-Methyl-5-(2-hydroxyethyl)-thiazole -> proton + ADP + 4-Methyl-5-(2-phosphoethyl)-thiazole in the cytosol. hydroxyethylthiazole kinase (EC 2.7.1.50), encoded by 478749.5.peg.896.
- ATP + L-cysteine + 1-deoxy-D-xylulose 5-phosphate + L-tyrosine -> proton + Water + carbon dioxide + AMP + Diphosphate + L-alanine + 4-Methyl-5-(2-phosphoethyl)-thiazole + 4-Hydroxy-benzyl alcohol in the cytosol. thiazole phosphate synthesis, encoded by (478749.5.peg.1800 and 478749.5.peg.2430) or (478749.5.peg.1800 and 478749.5.peg.3314).
- ATP + Thiamin -> proton + AMP + Thiamine diphosphate in the cytosol. Thiamin pyrophosphokinase (EC 2.7.6.2), encoded by 478749.5.peg.2568.